Pentose and glucuronate interconversions in Ruminococcaceae bacterium UBA5891 (metagenomic species pangenome msp_0904)
Subsystem of Gut microbiome atlas model msp_0904, a genome-scale metabolic model of Ruminococcaceae bacterium UBA5891 (metagenomic species pangenome msp_0904). It holds 11 reactions.
The model file names no subsystems; reactions are grouped by the subsystem or pathway that their identifiers have in BiGG, VMH, KEGG or MetaCyc, so a group may be only a fragment of its pathway.

- UTP + Glucose-1-phosphate <-> PPi + UDP-glucose in the cytosol. UTP:alpha-D-glucose-1-phosphate uridylyltransferase (EC 2.7.7.9), no gene assigned.
- NADP + Xylose <-> NADPH + H+ + D-Xylonolactone in the cytosol. D-xylose:NADP+ 1-oxidoreductase (EC 1.1.1.179), no gene assigned.
- ATP + D-Ribulose -> ADP + D-Ribulose5-phosphate in the cytosol. ATP:D-ribulose 5-phosphotransferase (EC 2.7.1.16, 2.7.1.47), no gene assigned.
- NADH + H+ + 2,5-Diketo-3-deoxy-D-gluconate -> NAD + 2-keto-3-deoxygluconate in the cytosol. 2-Dehydro-3-deoxy-D-gluconate:NAD+ 5-oxidoreductase (EC 1.1.1.125, 1.1.1.127), no gene assigned.
- ATP + D-Lyxulose -> ADP + D-Xylulose5-phosphate in the cytosol. ATP:D-xylulose 5-phosphotransferase (EC 2.7.1.17), no gene assigned.
- ATP + L-Lyxulose <-> ADP + L-Xylulose 1-phosphate in the cytosol. ATP:L-rhamnulose 1-phosphotransferase (EC 2.7.1.5), no gene assigned.
- L-Xylulose 1-phosphate -> Glycerone-phosphate + Glycolaldehyde in the cytosol. L-Xylulose 1-phosphate lactaldehyde-lyase (EC 4.1.2.19), no gene assigned.
- D-Galacturonate <-> D-Tagaturonate in the cytosol. D-Galacturonate ketol-isomerase (EC 5.3.1.12), no gene assigned.
- NAD + D-Altronate <-> NADH + H+ + D-Tagaturonate in the cytosol. D-Altronate:NAD+ 3-oxidoreductase (EC 1.1.1.58), no gene assigned.
- ATP + L-Ribulose -> ADP + L-ribulose-5-phosphate in the cytosol. ATP:L-ribulose 5-phosphotransferase (EC 2.7.1.16), no gene assigned.
- D-Mannonate -> H2O + 2-keto-3-deoxygluconate in the cytosol. D-mannonate hydro-lyase (EC 4.2.1.8), no gene assigned.